Pathway: Degradation of aromatic compounds - Bombilactobacillus folatiphilus
KEGG pathway bfp01220
Organism: Bombilactobacillus folatiphilus (Prokaryotes > Bacteria > Bacilli > Bombilactobacillus)
The steps and any description are KEGG's general ones. This genome's genes are matched to them by orthology.
Only part of this genome's gene assignments is listed here.
Class: Pathway map

[Reactions]
- 2-Hydroxymuconate <=> gamma-Oxalocrotonate (R03966, EC 5.3.2.6). Catalysed by 4-oxalocrotonate tautomerase: MOO45_04610.
- 2-Hydroxy-5-methyl-cis,cis-muconate <=> 2-Oxo-5-methyl-cis-muconate (R05389, EC 5.3.2.6). Catalysed by 4-oxalocrotonate tautomerase: MOO45_04610.
- 4-Methylbenzyl alcohol => p-Tolualdehyde. 4-Methylbenzyl alcohol + NAD+ <=> p-Tolualdehyde + NADH + H+ (R05282, EC 1.1.1.90). Catalysed by aryl-alcohol dehydrogenase: MOO45_07805.
- 2-Methylbenzyl alcohol => 2-Methylbenzaldehyde. 2-Methylbenzyl alcohol + NAD+ <=> 2-Methylbenzaldehyde + NADH + H+ (R05348, EC 1.1.1.90). Catalysed by aryl-alcohol dehydrogenase: MOO45_07805.
- 3-Methylbenzyl alcohol => 3-Methylbenzaldehyde. 3-Methylbenzyl alcohol + NAD+ <=> 3-Methylbenzaldehyde + NADH + H+ (R05347, EC 1.1.1.90). Catalysed by aryl-alcohol dehydrogenase: MOO45_07805.
- Benzyl alcohol => Benzaldehyde. Benzyl alcohol + NAD+ <=> Benzaldehyde + NADH + H+ (R01763, EC 1.1.1.90). Catalysed by aryl-alcohol dehydrogenase: MOO45_07805.
- 2-Carboxy-2,5-dihydro-5-oxofuran-2-acetate => 2-Oxo-2,3-dihydrofuran-5-acetate. 2-Carboxy-2,5-dihydro-5-oxofuran-2-acetate <=> 2-Oxo-2,3-dihydrofuran-5-acetate + CO2 (R03470, EC 4.1.1.44). Catalysed by 4-carboxymuconolactone decarboxylase: MOO45_02685.
